Cardiolipin Biosynthesis CL(8:0/18:0/19:0/a-25:0) (SMP0319814)

Organism: Mus musculus
Category: Metabolite Pathway / Metabolic

Description
Cardiolipin (CL) is an important component of the inner mitochondrial membrane where it constitutes about 20% of the total lipid composition. It is essential for the optimal function of numerous enzymes that are involved in mitochondrial energy metabolism (Wikipedia). Cardiolipin biosynthesis occurs mainly in the mitochondria, but there also exists an alternative synthesis route for CDP-diacylglycerol that takes place in the endoplasmic reticulum. This second route may supplement this pathway. All membrane-localized enzymes are coloured dark green in the image. First, dihydroxyacetone phosphate (or glycerone phosphate) from glycolysis is used by the cytosolic enzyme glycerol-3-phosphate dehydrogenase [NAD(+)] to synthesize sn-glycerol 3-phosphate. Second, the mitochondrial outer membrane enzyme glycerol-3-phosphate acyltransferase esterifies an acyl-group to the sn-1 position of sn-glycerol 3-phosphate to form 1-acyl-sn-glycerol 3-phosphate (lysophosphatidic acid or LPA). Third, the enzyme 1-acyl-sn-glycerol-3-phosphate acyltransferase converts LPA into phosphatidic acid (PA or 1,2-diacyl-sn-glycerol 3-phosphate) by esterifying an acyl-group to the sn-2 position of the glycerol backbone. PA is then transferred to the inner mitochondrial membrane to continue cardiolipin synthesis. Fourth, magnesium-dependent phosphatidate cytidylyltransferase catalyzes the conversion of PA into CDP-diacylglycerol. Fifth, CDP-diacylglycerol--glycerol-3-phosphate 3-phosphatidyltransferase synthesizes phosphatidylglycerophosphate (PGP). Sixth, phosphatidylglycerophosphatase and protein-tyrosine phosphatase dephosphorylates PGP to form phosphatidylglycerol (PG). Last, cardiolipin synthase catalyzes the synthesis of cardiolipin by transferring a phosphatidyl group from a second CDP-diacylglycerol to PG. It requires a divalent metal cation cofactor.

Reactions among these elements
1. Dihydroxyacetone phosphate + NADH => Glycerol 3-phosphate + NAD; enzyme: Glycerol-3-phosphate dehydrogenase [NAD(+)], cytoplasmic (Gpd1)
2. Octanoyl-CoA + Glycerol 3-phosphate => Coenzyme A + LysoPA(8:0/0:0); enzyme: Glycerol-3-phosphate acyltransferase (Gpam)
3. LysoPA(8:0/0:0) + Stearoyl-CoA => Coenzyme A + PA(8:0/18:0); enzyme: 1-Acyl-sn-glycerol-3-phosphate acyltransferase epsilon

Proteins
Glycerol-3-phosphate dehydrogenase [NAD(+)], cytoplasmic (Gpd1, P13707); Glycerol-3-phosphate dehydrogenase [NAD(+)], cytoplasmic (Gpd1, Q5DTS5); 1-Acyl-sn-glycerol-3-phosphate acyltransferase epsilon (Agpat5, Q9D1E8); 1-acyl-sn-glycerol-3-phosphate acyltransferase epsilon (Agpat5, Q8CGN6); Phosphatidate cytidylyltransferase 2 (Cds2, Q99L43); Phosphatidate cytidylyltransferase 2 (Cds2, Q6NSU1); CDP-diacylglycerol--glycerol-3-phosphate 3-phosphatidyltransferase, mitochondrial (Pgs1, Q8BHF7); CDP-diacylglycerol--glycerol-3-phosphate 3-phosphatidyltransferase, mitochondrial (Pgs1, Q8R4R7); Phosphatidylglycerophosphatase and protein-tyrosine phosphatase 1 (Ptpmt1, Q66GT5); Phosphatidylglycerophosphatase and protein-tyrosine phosphatase 1 (Ptpmt1, Q9D622); Glycerol-3-phosphate acyltransferase; Cardiolipin synthase

Genes in the diagram
Gpam, Crls1

Metabolites
Coenzyme A; Cytidine monophosphate; Cytidine triphosphate; Dihydroxyacetone phosphate; Glycerol 3-phosphate; Hydrogen Ion; LysoPA(8:0/0:0); NAD; NADH; Octanoyl-CoA; PA(8:0/18:0); PG(16:0/16:0); Phosphate; Pyrophosphate; Stearoyl-CoA; Water

References
PMID 3027100, PMID 3755721, PMID 3015943, PMID 1721057, PMID 16682971, PMID 16141072